Cardiolipin Biosynthesis CL(13:0/18:0/20:0/22:0) (SMP0269880)

Organism: Mus musculus
Category: Metabolite Pathway / Metabolic

Reactions among these elements:
1. Dihydroxyacetone phosphate + NADH => Glycerol 3-phosphate + NAD; catalyst: Glycerol-3-phosphate dehydrogenase [NAD(+)], cytoplasmic (Gpd1)

Proteins:
Glycerol-3-phosphate dehydrogenase [NAD(+)], cytoplasmic (Gpd1, P13707); Glycerol-3-phosphate dehydrogenase [NAD(+)], cytoplasmic (Gpd1, Q5DTS5); 1-Acyl-sn-glycerol-3-phosphate acyltransferase epsilon (Agpat5, Q9D1E8); 1-acyl-sn-glycerol-3-phosphate acyltransferase epsilon (Agpat5, Q8CGN6); Phosphatidate cytidylyltransferase 2 (Cds2, Q99L43); Phosphatidate cytidylyltransferase 2 (Cds2, Q6NSU1); CDP-diacylglycerol--glycerol-3-phosphate 3-phosphatidyltransferase, mitochondrial (Pgs1, Q8BHF7); CDP-diacylglycerol--glycerol-3-phosphate 3-phosphatidyltransferase, mitochondrial (Pgs1, Q8R4R7); Phosphatidylglycerophosphatase and protein-tyrosine phosphatase 1 (Ptpmt1, Q66GT5); Phosphatidylglycerophosphatase and protein-tyrosine phosphatase 1 (Ptpmt1, Q9D622); Glycerol-3-phosphate acyltransferase; Cardiolipin synthase

Genes in the diagram:
Gpam, Crls1

Metabolites:
CDP-DG(20:0/22:0); Coenzyme A; Cytidine monophosphate; Cytidine triphosphate; Dihydroxyacetone phosphate; Glycerol 3-phosphate; Hydrogen Ion; NAD; NADH; PG(16:0/16:0); Phosphate; Pyrophosphate; Stearoyl-CoA; Tridecanoyl-CoA; Water

Description:
Cardiolipin (CL) is an important component of the inner mitochondrial membrane where it constitutes about 20% of the total lipid composition. It is essential for the optimal function of numerous enzymes that are involved in mitochondrial energy metabolism (Wikipedia). Cardiolipin biosynthesis occurs mainly in the mitochondria, but there also exists an alternative synthesis route for CDP-diacylglycerol that takes place in the endoplasmic reticulum. This second route may supplement this pathway. All membrane-localized enzymes are coloured dark green in the image. First, dihydroxyacetone phosphate (or glycerone phosphate) from glycolysis is used by the cytosolic enzyme glycerol-3-phosphate dehydrogenase [NAD(+)] to synthesize sn-glycerol 3-phosphate. Second, the mitochondrial outer membrane enzyme glycerol-3-phosphate acyltransferase esterifies an acyl-group to the sn-1 position of sn-glycerol 3-phosphate to form 1-acyl-sn-glycerol 3-phosphate (lysophosphatidic acid or LPA). Third, the enzyme 1-acyl-sn-glycerol-3-phosphate acyltransferase converts LPA into phosphatidic acid (PA or 1,2-diacyl-sn-glycerol 3-phosphate) by esterifying an acyl-group to the sn-2 position of the glycerol backbone. PA is then transferred to the inner mitochondrial membrane to continue cardiolipin synthesis. Fourth, magnesium-dependent phosphatidate cytidylyltransferase catalyzes the conversion of PA into CDP-diacylglycerol. Fifth, CDP-diacylglycerol--glycerol-3-phosphate 3-phosphatidyltransferase synthesizes phosphatidylglycerophosphate (PGP). Sixth, phosphatidylglycerophosphatase and protein-tyrosine phosphatase dephosphorylates PGP to form phosphatidylglycerol (PG). Last, cardiolipin synthase catalyzes the synthesis of cardiolipin by transferring a phosphatidyl group from a second CDP-diacylglycerol to PG. It requires a divalent metal cation cofactor.

References:
PMID 3027100, PMID 3755721, PMID 3015943, PMID 1721057, PMID 16682971, PMID 16141072